One subsystem of S23_minglc_871_04-11-2021 (andreas-wagner-uzh/community-assembly-2022), a genome-scale metabolic model of an organism or community that the file does not name: 4 reactions.
The model file names no subsystems; reactions are grouped by the subsystem or pathway that their identifiers have in BiGG, VMH, KEGG or MetaCyc, so a group may be only a fragment of its pathway.

1. L-Arginine racemase
   L-Arginine ⇌ D-Arginine  (cytosol)

2. L-Ornithine racemase
   Ornithine ⇌ D-Ornithine  (cytosol)

3. D-Ornithine 4,5-aminomutase
   D-Ornithine ⇌ 2,4-Diaminopentanoate  (cytosol)

4. D-threo-2,4-diaminopentanoate:NADP+ oxidoreductase(phosphorylating)
   H2O + NADP + 2,4-Diaminopentanoate ⇌ NADPH + NH3 + H+ + 2-Amino-4-oxopentanoate  (cytosol)

Subsystem: D-Arginine and D-ornithine metabolism